One subsystem of GCA_023347275.1 (dienerlab/2026_strain_course), a genome-scale metabolic model of an organism or community that the file does not name: 91 reactions and 5 genes.

reaction | equation | compartment | EC | gene rule | PMID
Succinyl-CoA:acetyl-CoA C-acyltransferase | CoA + 3-Oxoadipyl-CoA → Acetyl-CoA + Succinyl-CoA | cytosol | 2.3.1.16, 2.3.1.9 | CP094468_1_797 | -
acetyl-CoA:propanoyl-CoA 2-C-acetyltransferase | Acetyl-CoA + Propionyl-CoA ⇌ CoA + 2-Methylacetoacetyl-CoA | cytosol | 2.3.1.16, 2.3.1.9 | CP094468_1_797 | -
butanoyl-CoA:acetyl-CoA C-butanoyltransferase | Acetyl-CoA + Butyryl-CoA ⇌ CoA + 3-Oxohexanoyl-CoA | cytosol | 2.3.1.16, 2.3.1.9 | CP094468_1_797 | -
(S)-Hydroxyhexanoyl-CoA:NAD+ oxidoreductase | NAD + (S)-Hydroxyhexanoyl-CoA ⇌ H+ + NADH + 3-Oxohexanoyl-CoA | cytosol | 1.1.1.35 | CP094468_1_799 | -
Octanoyl-CoA:acetyl-CoA C-acyltransferase | Acetyl-CoA + Octanoyl-CoA ⇌ CoA + 3-Oxodecanoyl-CoA | cytosol | 2.3.1.16, 2.3.1.9 | CP094468_1_797 | -
(S)-Hydroxydecanoyl-CoA:NAD+ oxidoreductase | NAD + (S)-Hydroxydecanoyl-CoA ⇌ H+ + NADH + 3-Oxodecanoyl-CoA | cytosol | 1.1.1.35 | CP094468_1_799 | -
myristoyl-CoA:acetylCoA C-myristoyltransferase | Acetyl-CoA + Myristoyl-CoA ⇌ CoA + 3-Oxopalmitoyl-CoA | cytosol | 2.3.1.16, 2.3.1.9 | CP094468_1_797 | -
(S)-3-Hydroxyhexadecanoyl-CoA:NAD+ oxidoreductase | NAD + (S)-3-Hydroxyhexadecanoyl-CoA ⇌ H+ + NADH + 3-Oxopalmitoyl-CoA | cytosol | 1.1.1.35 | CP094468_1_799 | -
Decanoyl-CoA:acetyl-CoA C-acyltransferase | Acetyl-CoA + Decanoyl-CoA ⇌ CoA + 3-Oxododecanoyl-CoA | cytosol | 2.3.1.16, 2.3.1.9 | CP094468_1_797 | -
(S)-3-Hydroxydodecanoyl-CoA:NAD+ oxidoreductase | NAD + (S)-3-Hydroxydodecanoyl-CoA ⇌ H+ + NADH + 3-Oxododecanoyl-CoA | cytosol | 1.1.1.35 | CP094468_1_799 | -
Hexanoyl-CoA:acetyl-CoA C-acyltransferase | Acetyl-CoA + Hexanoyl-CoA ⇌ CoA + 3-Oxooctanoyl-CoA | cytosol | 2.3.1.16, 2.3.1.9 | CP094468_1_797 | -
(S)-Hydroxyoctanoyl-CoA:NAD+ oxidoreductase | NAD + (S)-Hydroxyoctanoyl-CoA ⇌ H+ + NADH + 3-Oxooctanoyl-CoA | cytosol | 1.1.1.35 | CP094468_1_799 | -
rxn03796 | CoA + Benzoyl acetyl-CoA ⇌ H+ + Acetyl-CoA + Benzoyl-CoA | cytosol | 2.3.1.16, 2.3.1.9 | CP094468_1_797 | -
Acyl-CoA:acetyl-CoA C-acyltransferase | Acetyl-CoA + Acyl-CoA ⇌ CoA + 3-Oxoacyl-CoA | cytosol | 2.3.1.16, 2.3.1.9 | CP094468_1_797 | -
(3S)-3-Hydroxyacyl-CoA:NAD+ oxidoreductase | NAD + (S)-3-Hydroxyacyl-CoA ⇌ H+ + NADH + 3-Oxoacyl-CoA | cytosol | 1.1.1.35 | CP094468_1_799 | -
Lauroyl-CoA:acetyl-CoA C-acyltransferase | Acetyl-CoA + Lauroyl-CoA ⇌ CoA + 3-Oxotetradecanoyl-CoA | cytosol | 2.3.1.16, 2.3.1.9 | CP094468_1_797 | -
(S)-3-Hydroxytetradecanoyl-CoA:NAD+ oxidoreductase | H+ + NADH + 3-Oxotetradecanoyl-CoA → NAD + (S)-3-Hydroxytetradecanoyl-CoA | cytosol | 1.1.1.35 | CP094468_1_799 | -
(S)-3-Hydroxytetradecanoyl-CoA hydro-lyase | (S)-3-Hydroxytetradecanoyl-CoA ⇌ H2O + (2E)-Tetradecenoyl-CoA | cytosol | 4.2.1.74 | - | -
Tetradecanoyl-CoA:(acceptor) 2,3-oxidoreductase | H+ + FAD + Myristoyl-CoA ⇌ FADH2 + (2E)-Tetradecenoyl-CoA | cytosol | 1.3.8.7 | CP094468_1_1902 or CP094468_1_800 | -
rxn07681 | Acetyl-CoA + OPC6-CoA ⇌ CoA + 3-Oxo-OPC8-CoA | cytosol | 2.3.1.16, 2.3.1.9 | CP094468_1_797 | -
rxn07680 | NAD + 3-Hydroxy-OPC8-CoA ⇌ H+ + NADH + 3-Oxo-OPC8-CoA | cytosol | 1.1.1.35 | CP094468_1_799 | -
rxn07685 | Acetyl-CoA + OPC4-CoA ⇌ CoA + 3-Oxo-OPC6-CoA | cytosol | 2.3.1.16, 2.3.1.9 | CP094468_1_797 | -
rxn07684 | NAD + 3-Hydroxy-OPC6-CoA ⇌ H+ + NADH + 3-Oxo-OPC6-CoA | cytosol | 1.1.1.35 | CP094468_1_799 | -
rxn07689 | Acetyl-CoA + (+)-7-Isojasmonic acid CoA ⇌ CoA + 3-Oxo-OPC4-CoA | cytosol | 2.3.1.16, 2.3.1.9 | CP094468_1_797 | -
rxn07688 | NAD + 3-Hydroxy-OPC4-CoA ⇌ H+ + NADH + 3-Oxo-OPC4-CoA | cytosol | 1.1.1.35 | CP094468_1_799 | -
rxn07727 | Acetyl-CoA + (4Z,7Z,10Z,13Z,16Z,19Z)-Docosahexaenoyl-CoA ⇌ CoA + (6Z,9Z,12Z,15Z,18Z,21Z)-3-Oxotetracosahexa-6,9,12,15,18,21-enoyl-CoA | cytosol | 2.3.1.16, 2.3.1.9 | CP094468_1_797 | -
rxn07743 | Acetyl-CoA + (4Z,7Z,10Z,13Z,16Z)-Docosapentaenoyl-CoA ⇌ CoA + (6Z,9Z,12Z,15Z,18Z)-3-Oxotetracosapenta-6,9,12,15,18-enoyl-CoA | cytosol | 2.3.1.16, 2.3.1.9 | CP094468_1_797 | -
7-methyl-3-oxo-6-octenoyl-CoA:acetyl-CoA C-acyltransferase | CoA + 7-Methyl-3-oxo-6-octenoyl-CoA ⇌ Acetyl-CoA + 5-Methylhex-4-enoyl-CoA | cytosol | 2.3.1.16, 2.3.1.9 | CP094468_1_797 | -
3-methylcrotonyl-CoA:acetyl-CoA C-acyltransferase | CoA + 5-Methyl-3-oxo-4-hexenoyl-CoA ⇌ H+ + Acetyl-CoA + Dimethylacryloyl-CoA | cytosol | 2.3.1.16, 2.3.1.9 | CP094468_1_797 | -
Butanoate:CoA ligase (AMP-forming) | ATP + CoA + Butyrate → PPi + H+ + AMP + Butyryl-CoA | cytosol | 6.2.1.2, 6.2.1.3 | CP094468_1_2030 | -
Palmitate:CoA ligase (AMP-forming) | ATP + CoA + Palmitate → PPi + H+ + AMP + Palmitoyl-CoA | cytosol | 6.2.1.2, 6.2.1.3 | CP094468_1_2030 | -
Palmitoyl-CoA:oxygen 2-oxidoreductase | H+ + FAD + Palmitoyl-CoA → FADH2 + (2E)-Hexadecenoyl-CoA | cytosol | 1.3.8.7 | CP094468_1_1902 or CP094468_1_800 | -
(S)-3-Hydroxyhexadecanoyl-CoA hydro-lyase | (S)-3-Hydroxyhexadecanoyl-CoA ⇌ H2O + (2E)-Hexadecenoyl-CoA | cytosol | 4.2.1.74 | - | -
(S)-3-Hydroxybutanoyl-CoA:NAD+ oxidoreductase | NAD + (S)-3-Hydroxybutyryl-CoA ⇌ H+ + NADH + Acetoacetyl-CoA | cytosol | 1.1.1.35 | CP094468_1_799 | -
3-Methylbutanoyl-CoA:(acceptor) 2,3-oxidoreductase | H+ + FAD + Isovaleryl-CoA → FADH2 + Dimethylacryloyl-CoA | cytosol | 1.3.8.4 | CP094468_1_1902 or CP094468_1_800 | -
(S)-3-Hydroxydodecanoyl-CoA hydro-lyase | (S)-3-Hydroxydodecanoyl-CoA ⇌ H2O + (2E)-Dodecenoyl-CoA | cytosol | 4.2.1.74 | - | -
Lauroyl-CoA:(acceptor) 2,3-oxidoreductase | H+ + FAD + Lauroyl-CoA ⇌ FADH2 + (2E)-Dodecenoyl-CoA | cytosol | 1.3.8.7 | CP094468_1_1902 or CP094468_1_800 | -
(S)-Hydroxydecanoyl-CoA hydro-lyase | (S)-Hydroxydecanoyl-CoA ⇌ H2O + (2E)-Decenoyl-CoA | cytosol | 4.2.1.74 | - | -
Decanoyl-CoA:(acceptor) 2,3-oxidoreductase | H+ + FAD + Decanoyl-CoA ⇌ FADH2 + (2E)-Decenoyl-CoA | cytosol | 1.3.8.7 | CP094468_1_1902 or CP094468_1_800 | -
(S)-Hydroxyoctanoyl-CoA hydro-lyase | (S)-Hydroxyoctanoyl-CoA ⇌ H2O + (2E)-Octenoyl-CoA | cytosol | 4.2.1.74 | - | -
Octanoyl-CoA:oxygen 2-oxidoreductase | H+ + FAD + Octanoyl-CoA ⇌ FADH2 + (2E)-Octenoyl-CoA | cytosol | 1.3.8.7 | CP094468_1_1902 or CP094468_1_800 | -
(S)-Hydroxyhexanoyl-CoA hydro-lyase | (S)-Hydroxyhexanoyl-CoA ⇌ H2O + (2E)-Hexenoyl-CoA | cytosol | 4.2.1.74 | - | -
Hexanoyl-CoA:(acceptor) 2,3-oxidoreductase | H+ + FAD + Hexanoyl-CoA ⇌ FADH2 + (2E)-Hexenoyl-CoA | cytosol | 1.3.8.1 | CP094468_1_1902 or CP094468_1_800 | -
3alpha,7alpha,24-trihydroxy-5beta-cholestanoyl-CoA:NAD+ oxidoreductase | NAD + 3alpha,7alpha,24-Trihydroxy-5beta-cholestanoyl-CoA ⇌ H+ + NADH + 3alpha,7alpha-Dihydroxy-5beta-24-oxocholestanoyl-CoA | cytosol | 1.1.1.35 | CP094468_1_799 | -
acetyl-CoA C-acyltransferase, putative / 3-ketoacyl-CoA thiolase, putative | CoA + 3alpha,7alpha-Dihydroxy-5beta-24-oxocholestanoyl-CoA → Propionyl-CoA + Chenodeoxyglycocholoyl-CoA | cytosol | 2.3.1.16, 2.3.1.9 | CP094468_1_797 | -
Propanoyl-CoA:(acceptor) 2,3-oxidoreductase | 2 H+ + FAD + Propionyl-CoA → Acrylyl-CoA + FADH2 | cytosol | 1.3.8.1 | CP094468_1_1902 or CP094468_1_800 | -
Propanoyl-CoA:(acceptor) 2,3-oxidoreductase | 2 H+ + Propionyl-CoA + Electron-transferring flavoprotein → Acrylyl-CoA + Reduced electron-transferring flavoprotein | cytosol | 1.3.8.7 | CP094468_1_1902 or CP094468_1_800 | -
3alpha,7alpha,12alpha,24-tetrahydroxy-5beta-cholestanoyl-CoA:NAD+ oxidoreductase | NAD + 3alpha,7alpha,12alpha,24-Tetrahydroxy-5beta-cholestanoyl-CoA ⇌ H+ + NADH + 3alpha,7alpha,12alpha-Trihydroxy-5beta-24-oxocholestanoyl-CoA | cytosol | 1.1.1.35 | CP094468_1_799 | -
3alpha,7alpha,12alpha,24-tetrahydroxy-5beta-cholestanoyl-CoA:NAD+ oxidoreductase | NAD + (24R,25R)-3alpha,7alpha,12alpha,24-Tetrahydroxy-5beta-cholestan-26- oyl-CoA ⇌ H+ + NADH + 3alpha,7alpha,12alpha-Trihydroxy-5beta-24-oxocholestanoyl-CoA | cytosol | 1.1.1.35 | CP094468_1_799 | -
(3S)-3-Hydroxyacyl-CoA:NAD+ oxidoreductase | NAD + (Hydroxymethylphenyl)succinyl-CoA ⇌ H+ + NADH + Benzoylsuccinyl-CoA | cytosol | 1.1.1.35 | CP094468_1_799 | -
(S)-3-hydroxyacyl-CoA:NAD+ oxidoreductase | H+ + NADH + 3-Oxoadipyl-CoA → NAD + (3S)-3-Hydroxyadipyl-CoA | cytosol | 1.1.1.35 | CP094468_1_799 | -
FACOAL140(ISO) | ATP + CoA + fa1 → PPi + AMP + fa1coa | cytosol | 6.2.1.2, 6.2.1.3 | CP094468_1_2030 | -
FACOAL150(anteiso) | ATP + CoA + fa4 → PPi + AMP + fa4coa | cytosol | 6.2.1.2, 6.2.1.3 | CP094468_1_2030 | -
FACOAL150(ISO) | ATP + CoA + fa3 → PPi + AMP + fa3coa | cytosol | 6.2.1.2, 6.2.1.3 | CP094468_1_2030 | -
FACOAL160(ISO) | ATP + CoA + fa6 → PPi + AMP + fa6coa | cytosol | 6.2.1.2, 6.2.1.3 | CP094468_1_2030 | -
FACOAL170(anteiso) | ATP + CoA + fa12 → PPi + AMP + fa12coa | cytosol | 6.2.1.2, 6.2.1.3 | CP094468_1_2030 | -
FACOAL170(ISO) | ATP + CoA + fa11 → PPi + AMP + fa11coa | cytosol | 6.2.1.2, 6.2.1.3 | CP094468_1_2030 | -
acyl-coenzyme A ligase | ATP + CoA + Myristic acid → PPi + H+ + AMP + Myristoyl-CoA | cytosol | 6.2.1.2, 6.2.1.3 | CP094468_1_2030 | -
(3S)-3-Hydroxyacyl-CoA hydro-lyase | (S)-3-Hydroxyacyl-CoA ⇌ H2O + trans-2-Enoyl-CoA | cytosol | 4.2.1.74 | - | -
rxn07679 | 3-Hydroxy-OPC8-CoA ⇌ H2O + trans-2-Enoyl-OPC8-CoA | cytosol | 4.2.1.74 | - | -
rxn07683 | 3-Hydroxy-OPC6-CoA ⇌ H2O + trans-2-Enoyl-OPC6-CoA | cytosol | 4.2.1.74 | - | -
rxn07687 | 3-Hydroxy-OPC4-CoA ⇌ H2O + trans-2-Enoyl-OPC4-CoA | cytosol | 4.2.1.74 | - | -
3-hydroxy-5-methylhex-4-enoyl-CoA:NAD+ oxidoreductase | NAD + 3-Hydroxy-5-methylhex-4-enoyl-CoA ⇌ H+ + NADH + 5-Methyl-3-oxo-4-hexenoyl-CoA | cytosol | 1.1.1.35 | CP094468_1_799 | -
fatty-acid-CoA ligase (decanoate transport via vectoral Co-A coupling) | ATP [cytosol] + CoA [cytosol] + H+ [extracellular space] + Decanoate [extracellular space] → PPi [cytosol] + 2 H+ [cytosol] + AMP [cytosol] + Decanoyl-CoA [cytosol] | several | 6.2.1.2, 6.2.1.3 | CP094468_1_2030 | -
fatty-acid-CoA ligase (dodecanoate transport via vectoral Co-A coupling) | ATP [cytosol] + CoA [cytosol] + H+ [extracellular space] + ddca [extracellular space] → PPi [cytosol] + 2 H+ [cytosol] + AMP [cytosol] + Lauroyl-CoA [cytosol] | several | 6.2.1.2, 6.2.1.3 | CP094468_1_2030 | -
fatty-acid-CoA ligase (tetradecanoate transport via vectoral Co-A coupling) | ATP [cytosol] + CoA [cytosol] + H+ [extracellular space] + Myristic acid [extracellular space] → PPi [cytosol] + 2 H+ [cytosol] + AMP [cytosol] + Myristoyl-CoA [cytosol] | several | 6.2.1.2, 6.2.1.3 | CP094468_1_2030 | -
fatty-acid-CoA ligase (tetradecenoate transport via vectoral Co-A coupling) | ATP [cytosol] + CoA [cytosol] + H+ [extracellular space] + tetradecenoate [extracellular space] → PPi [cytosol] + H+ [cytosol] + AMP [cytosol] + Tetradecenoyl-CoA [cytosol] | several | 6.2.1.2, 6.2.1.3 | CP094468_1_2030 | -
fatty-acid-CoA ligase (hexadecanoate transport via vectoral Co-A coupling) | ATP [cytosol] + CoA [cytosol] + H+ [extracellular space] + Palmitate [extracellular space] → PPi [cytosol] + 2 H+ [cytosol] + AMP [cytosol] + Palmitoyl-CoA [cytosol] | several | 6.2.1.2, 6.2.1.3 | CP094468_1_2030 | -
fatty-acid-CoA ligase (hexadecenoate transport via vectoral Co-A coupling) | ATP [cytosol] + CoA [cytosol] + H+ [extracellular space] + hexadecenoate [extracellular space] → PPi [cytosol] + H+ [cytosol] + AMP [cytosol] + Hexadecenoyl-CoA [cytosol] | several | 6.2.1.2, 6.2.1.3 | CP094468_1_2030 | -
fatty-acid-CoA ligase (octadecanoate transport via vectoral Co-A coupling) | ATP [cytosol] + CoA [cytosol] + H+ [extracellular space] + ocdca [extracellular space] → PPi [cytosol] + 2 H+ [cytosol] + AMP [cytosol] + strcoa [cytosol] | several | 6.2.1.2, 6.2.1.3 | CP094468_1_2030 | -
acyl-CoA dehydrogenase (octadecanoyl-CoA) | 2 H+ + FAD + strcoa → FADH2 + (2E)-Octadecenoyl-CoA | cytosol | 1.3.8.7 | CP094468_1_1902 or CP094468_1_800 | -
fatty-acid-CoA ligase (octadecenoate transport via vectoral Co-A coupling) | ATP [cytosol] + CoA [cytosol] + H+ [extracellular space] + octadecenoate [extracellular space] → PPi [cytosol] + H+ [cytosol] + AMP [cytosol] + Octadecenoyl-CoA [cytosol] | several | 6.2.1.2, 6.2.1.3 | CP094468_1_2030 | -
fatty-acid-CoA ligase (hexanoate transport via vectoral Co-A coupling) | ATP [cytosol] + CoA [cytosol] + H+ [extracellular space] + Hexanoate [extracellular space] → PPi [cytosol] + 2 H+ [cytosol] + AMP [cytosol] + Hexanoyl-CoA [cytosol] | several | 6.2.1.2, 6.2.1.3 | CP094468_1_2030 | -
fatty-acid-CoA ligase (octanoate transport via vectoral Co-A coupling) | ATP [cytosol] + CoA [cytosol] + H+ [extracellular space] + octanoate [extracellular space] → PPi [cytosol] + 2 H+ [cytosol] + AMP [cytosol] + Octanoyl-CoA [cytosol] | several | 6.2.1.2, 6.2.1.3 | CP094468_1_2030 | -
3-hydroxyacyl-CoA dehydrogenase (3-oxooctadecanoyl-CoA) | NAD + (S)-3-Hydroxyoctadecanoyl-CoA → H+ + NADH + 3-Oxostearoyl-CoA | cytosol | 1.1.1.35 | CP094468_1_799 | -
3-ketoacyl-CoA thiolase | CoA + 3-Oxostearoyl-CoA → H+ + Acetyl-CoA + Palmitoyl-CoA | cytosol | 2.3.1.16, 2.3.1.9 | CP094468_1_797 | -
octanoyl-CoA ligase | ATP + CoA + octanoate → PPi + H+ + AMP + Octanoyl-CoA | cytosol | 6.2.1.2, 6.2.1.3 | CP094468_1_2030 | -
fatty-acid--CoA ligase (octadecynoate) | ATP + CoA + octadecynoate → PPi + AMP + Octadecynoyl-CoA | cytosol | 6.2.1.2, 6.2.1.3 | CP094468_1_2030 | -
acyl-coenzyme A ligase | ATP + CoA + ocdca → PPi + H+ + AMP + strcoa | cytosol | 6.2.1.2, 6.2.1.3 | CP094468_1_2030 | -
acyl-coenzyme A ligase | ATP + CoA + ddca → PPi + H+ + AMP + Lauroyl-CoA | cytosol | 6.2.1.2, 6.2.1.3 | CP094468_1_2030 | -
fatty-acid--CoA ligase (decanoate), peroxisomal | ATP + CoA + Decanoate → PPi + H+ + AMP + Decanoyl-CoA | cytosol | 6.2.1.2, 6.2.1.3 | CP094468_1_2030 | -
fatty-acid--CoA ligase (Iso-C16:1) | ATP + CoA + Fatty acid (Iso-C16:1) ⇌ PPi + H+ + AMP + Iso-C16:1 CoA | cytosol | 6.2.1.2, 6.2.1.3 | CP094468_1_2030 | -
fatty-acid--CoA ligase (anteiso-C17:1) | ATP + CoA + Fatty acid (Anteiso-C17:1) ⇌ PPi + H+ + AMP + Anteiso-C17:1 CoA | cytosol | 6.2.1.2, 6.2.1.3 | CP094468_1_2030 | -
fatty-acid--CoA ligase (Iso-C17:1) | ATP + CoA + Fatty acid (Iso-C17:1) ⇌ PPi + H+ + AMP + Iso-C17:1 CoA | cytosol | 6.2.1.2, 6.2.1.3 | CP094468_1_2030 | -
fatty-acid--CoA ligase (Iso-C14:0) | ATP + CoA + fa1 → PPi + AMP + Iso-C14:0 CoA | cytosol | 6.2.1.2, 6.2.1.3 | CP094468_1_2030 | -
fatty-acid--CoA ligase (anteiso-C15:0) | ATP + CoA + fa4 → PPi + AMP + Anteiso-C15:0 CoA | cytosol | 6.2.1.2, 6.2.1.3 | CP094468_1_2030 | -
fatty-acid--CoA ligase (Iso-C15:0) | ATP + CoA + fa3 → PPi + AMP + Iso-C15:0 CoA | cytosol | 6.2.1.2, 6.2.1.3 | CP094468_1_2030 | -
fatty-acid--CoA ligase (Iso-C16:0) | ATP + CoA + fa6 → PPi + AMP + Iso-C16:0 CoA | cytosol | 6.2.1.2, 6.2.1.3 | CP094468_1_2030 | -
fatty-acid--CoA ligase (Iso-C17:0) | ATP + CoA + fa11 → PPi + AMP + Iso-C17:0 CoA | cytosol | 6.2.1.2, 6.2.1.3 | CP094468_1_2030 | -
acyl coa transferase (c18:1(c9)) | ATP + CoA + Oleate → PPi + H+ + AMP + cis-octadec-9-enoyl-coa | cytosol | 6.2.1.2, 6.2.1.3 | CP094468_1_2030 | -
3-Hydroxy-2-methylpropanoate:NAD+ oxidoreductase | NAD + (2R)-3-hydroxy-2-methylpropanoate ⇌ H+ + NADH + (2S)-2-methyl-3-oxopropanoate | cytosol | 1.1.1.35 | CP094468_1_799 | -

Subsystem: fatty acid salvage